One subsystem of Path2Models BMID000000142297, a genome-scale metabolic model of Arthrobacter sp. Rue61a: 3 reactions and 1 gene.
The model assigns no subsystems; reactions are grouped by the KEGG pathway of their KEGG reaction, so a group may be only a fragment of its pathway. Arrows are two-way because the pipeline did not curate directions.

1. R07896, EC 1.3.3.6
   FADH2 + OPC4-trans-2-enoyl-CoA <=> OPC4-CoA + FAD  (intracellular)
   Genes: ARUE_c22940

2. R07892, EC 1.3.3.6
   FADH2 + OPC6-trans-2-enoyl-CoA <=> OPC6-CoA + FAD  (intracellular)
   Genes: ARUE_c22940

3. R07888, EC 1.3.3.6
   FADH2 + OPC8-trans-2-enoyl-CoA <=> OPC8-CoA + FAD  (intracellular)
   Genes: ARUE_c22940

Subsystem: alpha-Linolenic acid metabolism